One subsystem of I46 (AGStecher/OMM12-Resource), a genome-scale metabolic model of [Clostridium] innocuum: 47 reactions and 19 genes.

1. 2-phospho-D-glycerate hydro-lyase (phosphoenolpyruvate-forming), EC 4.2.1.11
   2-Phospho-D-glycerate <=> H2O + Phosphoenolpyruvate  (cytosol)
   Genes: QQR24979_1

2. ATP:pyruvate 2-O-phosphotransferase, EC 2.7.1.40
   H+ + ADP + Phosphoenolpyruvate => Pyruvate + ATP  (cytosol)
   Genes: QQR26883_1

3. (S)-Lactate:NAD+ oxidoreductase, EC 1.1.1.27
   NAD + L-Lactate <=> H+ + Pyruvate + NADH  (cytosol)
   Genes: QQR25473_1 or QQR25474_1

4. (R)-Lactate:NAD+ oxidoreductase, EC 1.1.1.28
   NAD + D-Lactate <=> H+ + Pyruvate + NADH  (cytosol)
   Genes: QQR26568_1

5. GTP:pyruvate 2-O-phosphotransferase, EC 2.7.1.40
   H+ + Phosphoenolpyruvate + GDP => Pyruvate + GTP  (cytosol)
   Genes: QQR26883_1

6. CTP:pyruvate 2-O-phosphotransferase, EC 2.7.1.40
   H+ + Phosphoenolpyruvate + CDP => Pyruvate + CTP  (cytosol)
   Genes: QQR26883_1

7. UTP:pyruvate 2-O-phosphotransferase, EC 2.7.1.40
   H+ + UDP + Phosphoenolpyruvate => Pyruvate + UTP  (cytosol)
   Genes: QQR26883_1

8. ITP:pyruvate 2-O-phosphotransferase, EC 2.7.1.40
   H+ + Phosphoenolpyruvate + IDP => Pyruvate + ITP  (cytosol)
   Genes: QQR26883_1

9. dATP:pyruvate 2-O-phosphotransferase, EC 2.7.1.40
   H+ + Phosphoenolpyruvate + dADP => Pyruvate + dATP  (cytosol)
   Genes: QQR26883_1

10. dGTP:pyruvate 2-O-phosphotransferase, EC 2.7.1.40
   H+ + Phosphoenolpyruvate + dGDP => Pyruvate + dGTP  (cytosol)
   Genes: QQR26883_1

11. NTP:pyruvate O2-phosphotransferase, EC 2.7.1.40
   H+ + Phosphoenolpyruvate + NDP => Pyruvate + NTP  (cytosol)
   Genes: QQR26883_1

12. Ethanol:NAD+ oxidoreductase, EC 1.1.1.1
   NAD + Ethanol <=> H+ + NADH + Acetaldehyde  (cytosol)
   Genes: QQR24470_1

13. acetaldehyde:NAD+ oxidoreductase (CoA-acetylating), EC 1.2.1.10
   NAD + CoA + Acetaldehyde <=> H+ + NADH + Acetyl-CoA  (cytosol)

14. acetyl-CoA:phosphate acetyltransferase, EC 2.3.1.8
   Phosphate + Acetyl-CoA <=> CoA + Acetylphosphate  (cytosol)
   Genes: QQR25015_1 or QQR26003_1 or QQR27922_1

15. ATP:D-fructose 6-phosphotransferase, EC 2.7.1.4
   ATP + D-Fructose => H+ + ADP + D-fructose-6-phosphate  (cytosol)

16. D-glucose-6-phosphate aldose-ketose-isomerase, EC 5.3.1.9
   D-glucose-6-phosphate <=> D-fructose-6-phosphate  (cytosol)

17. beta-D-Glucose 6-phosphate ketol-isomerase, EC 5.3.1.9
   beta-D-Glucose 6-phosphate <=> D-fructose-6-phosphate  (cytosol)

18. D-glucose-6-phosphate:NADP+ 1-oxidoreductase, EC 1.1.1.49
   NADP + D-glucose-6-phosphate <=> H+ + NADPH + 6-phospho-D-glucono-1-5-lactone  (cytosol)
   Genes: QQR25506_1

19. beta-D-Glucose-6-phosphate:NADP+ 1-oxoreductase, EC 1.1.1.49
   NADP + beta-D-Glucose 6-phosphate <=> H+ + NADPH + 6-phospho-D-glucono-1-5-lactone  (cytosol)
   Genes: QQR25506_1

20. D-glucose-6-phosphate:NADP+ 1-oxidoreductase, EC 1.1.1.49
   NADP + 6-O-phosphonato-alpha-D-glucopyranose <=> H+ + NADPH + 6-phospho-D-glucono-1-5-lactone  (cytosol)
   Genes: QQR25506_1

21. Glycerol:NAD+ oxidoreductase, EC 1.1.1.1
   NAD + Glycerol <=> H+ + NADH + D-Glyceraldehyde  (cytosol)
   Genes: QQR24470_1 or QQR25932_1 or QQR27501_1 or QQR27619_1 or QQR27739_1 or QQR27803_1

22. D-Glyceraldehyde-3-phosphate:NAD+ oxidoreductase(phosphorylating), EC 1.2.1.12
   Phosphate + NAD + Glyceraldehyde3-phosphate <=> H+ + NADH + 1,3-Bisphospho-D-glycerate  (cytosol)
   Genes: QQR24967_1

23. ATP:3-phospho-D-glycerate 1-phosphotransferase, EC 2.7.2.3
   ATP + 3-Phosphoglycerate <=> ADP + 1,3-Bisphospho-D-glycerate  (cytosol)
   Genes: QQR27782_1

24. butanal:NAD+ oxidoreductase (CoA-acylating), EC 1.2.1.10
   NAD + CoA + Butanal <=> H+ + NADH + Butyryl-CoA  (cytosol)

25. 2,3-bisphospho-D-glycerate 2-phosphohydrolase, EC 5.4.2.11, 3.1.3.13
   H2O + DPG => Phosphate + 2 H+ + 3-Phosphoglycerate  (cytosol)
   Genes: QQR27014_1

26. 2-Phospho-D-glycerate 2,3-phosphomutase, EC 5.4.2.12
   2-Phospho-D-glycerate <=> 3-Phosphoglycerate  (cytosol)
   Genes: QQR24557_1 or QQR27014_1

27. Retinol:NAD+ oxidoreductase, EC 1.1.1.1
   NAD + Retinol <=> H+ + NADH + Retinal  (cytosol)
   Genes: QQR24470_1

28. Propane-1,3-diol:NAD+ 1-oxidoreductase, EC 1.1.1.1
   H+ + NADH + Propanal <=> NAD + Optal  (cytosol)
   Genes: QQR24470_1

29. Phenylethylalcohol:NAD+ oxidoreductase, EC 1.1.1.1
   NAD + 2-phenylethanol <=> H+ + NADH + alpha-Tolualdehyde  (cytosol)
   Genes: QQR24470_1

30. alpha-D-Glucose 6-phosphate ketol-isomerase, EC 5.3.1.9
   D-glucose-6-phosphate <=> beta-D-Glucose 6-phosphate  (cytosol)

31. 3-Mercaptolactate:NAD+ oxidoreductase, EC 1.1.1.27
   NAD + 3-Mercaptolactate <=> H+ + NADH + Mercaptopyruvate  (cytosol)
   Genes: QQR25473_1 or QQR25474_1

32. 3-Phospho-D-erythronate hydro-lyase, EC 4.2.1.11
   3-Phospho-D-erythronate <=> H2O + Phosphoenol-4-deoxy-3-tetrulosonate  (cytosol)
   Genes: QQR24979_1

33. 4-Hydroxyphenylethanol:NAD+ oxidoreductase, EC 1.1.1.1
   NAD + Tyrosol <=> H+ + NADH + 4-Hydroxyphenylacetaldehyde  (cytosol)
   Genes: QQR24470_1

34. rxn03282, EC 1.1.1.1
   NAD + 5beta-Cholestane-3alpha,7alpha,26-triol <=> H+ + NADH + 3alpha,7alpha-Dihydroxy-5beta-cholestan-26-al  (cytosol)
   Genes: QQR24470_1

35. 3,4-Dihydroxyphenylethyleneglycol:NAD+ oxidoreductase, EC 1.1.1.1
   NAD + 3,4-Dihydroxyphenylethyleneglycol <=> H+ + NADH + 3,4-Dihydroxymandelaldehyde  (cytosol)
   Genes: QQR24470_1

36. 3-Methylbutanol:NAD(P) oxidoreductase, EC 1.1.1.1
   NAD + Isoamyl alcohol <=> H+ + NADH + 3-Methylbutanal  (cytosol)
   Genes: QQR24470_1

37. 1-hydroxymethylnaphthalene:NAD+ oxidoreductase, EC 1.1.1.1
   NAD + 1-Naphthalenemethanol <=> H+ + NADH + 1-Naphthaldehyde  (cytosol)
   Genes: QQR24470_1

38. (2-naphthyl)methanol:NAD+ oxidoreductase, EC 1.1.1.1
   NAD + (2-Naphthyl)methanol <=> H+ + NADH + 2-Naphthaldehyde  (cytosol)
   Genes: QQR24470_1

39. Trichloroethanol:NAD+ oxidoreductase, EC 1.1.1.1
   H+ + NADH + Chloral hydrate => H2O + NAD + Trichloroethanol  (cytosol)
   Genes: QQR24470_1

40. alcophosphamide:NAD+ oxidoreductase, EC 1.1.1.1
   H+ + NADH + Aldophosphamide <=> NAD + Alcophosphamide  (cytosol)
   Genes: QQR24470_1

41. 2-phenyl-1,3-propanediol monocarbamate:NAD+ oxidoreductase, EC 1.1.1.1
   NAD + 2-Phenyl-1,3-propanediol monocarbamate <=> H+ + NADH + 3-Carbamoyl-2-phenylpropionaldehyde  (cytosol)
   Genes: QQR24470_1

42. 4-hydroxy-5-phenyltetrahydro-1,3-oxazin-2-one:NAD+ oxidoreductase, EC 1.1.1.1
   NAD + 4-Hydroxy-5-phenyltetrahydro-1,3-oxazin-2-one <=> H+ + NADH + 5-Phenyl-1,3-oxazinane-2,4-dione  (cytosol)
   Genes: QQR24470_1

43. trans-3-Chloro-2-propene-1-ol:NAD+ oxidoreductase, EC 1.1.1.1
   NAD + trans-3-Chloro-2-propene-1-ol <=> H+ + NADH + 3-Chloroallyl aldehyde  (cytosol)
   Genes: QQR24470_1

44. cis-3-Chloro-2-propene-1-ol:NAD+ oxidoreductase, EC 1.1.1.1
   NAD + cis-3-Chloro-2-propene-1-ol <=> H+ + NADH + cis-3-Chloroallyl aldehyde  (cytosol)
   Genes: QQR24470_1

45. ATP:D-fructose 6-phosphotransferase, EC 2.7.1.4
   ATP + D-Fructose => H+ + ADP + 6-O-phosphonato-beta-D-fructofuranose  (cytosol)

46. alpha-D-Glucose 6-phosphate ketol-isomerase, EC 5.3.1.9
   6-O-phosphonato-alpha-D-glucopyranose <=> 6-O-phosphonato-beta-D-fructofuranose  (cytosol)

47. ATP:D-fructose 6-phosphotransferase, EC 2.7.1.4
   ATP + FRUCTOSE => H+ + ADP + 6-O-phosphonato-beta-D-fructofuranose  (cytosol)

Subsystem: heterolactic fermentation